Pathway: Protein export - Pseudomonas fluorescens A506
KEGG pathway pfc03060
Organism: Pseudomonas fluorescens A506 (Prokaryotes > Bacteria > other Gammaproteobacteria > Pseudomonas)
Genes are placed on KEGG's reference pathway by orthology. The organism may not use every step.
Class: Genetic Information Processing > Folding, sorting and degradation

The protein export is the active transport of proteins from the cytoplasm to the exterior of the cell, or to the periplasmic compartment in Gram-negative bacteria. The sec dependent pathway is the general protein export system that transports newly synthesized proteins into or across the cell membrane. The translocation channel is formed from a conserved trimeric membrane protein complex, called the Sec61/SecY complex. The twin-arginine translocation (Tat) pathway is another protein transport system that transports folded proteins in bacteria, archaea, and chloroplasts. Many Tat systems comprise three functionally different membrane proteins, TatA, TatB, and TatC, but TatA and TatE seem to have overlapping functions, with TatA having by far the more important role.

Genes
- secY (PflA506_4802): preprotein translocase, SecY subunit [K03076]
- secE (PflA506_4836): preprotein translocase, SecE subunit [K03073]
- secG (PflA506_4551): preprotein translocase, SecG subunit [K03075]
- secD (PflA506_4382): protein-export membrane protein SecD [K03072]
- secF (PflA506_4381): protein-export membrane protein SecF [K03074]
- yajC (PflA506_4383): preprotein translocase, YajC subunit [K03210]
- yidC_oxaA (PflA506_5435): inner-membrane protein insertion factor YidC/OxaA [K03217]
- secA (PflA506_4241): preprotein translocase, SecA subunit [K03070; EC 7.4.2.8]
- secB (PflA506_0325): protein-export chaperone SecB [K03071]
- ffh (PflA506_4323): signal recognition particle protein [K03106; EC 3.6.5.4]
- srpB (PflA506_3886): Bacterial signal recognition particle RNA [K01983]
- ftsY (PflA506_5078): signal recognition particle-docking protein FtsY [K03110]
- tatA (PflA506_0369): twin arginine-targeting protein translocase, TatA/E family [K03116]
- tatB (PflA506_0368): twin arginine-targeting protein translocase TatB [K03117]
- tatC (PflA506_0367): twin arginine-targeting protein translocase TatC [K03118]
- lepB (PflA506_1042): signal peptidase I [K03100; EC 3.4.21.89]
- lspA (PflA506_0757): signal peptidase II [K03101; EC 3.4.23.36]
